Cardiolipin Biosynthesis CL(18:2(9Z,12Z)/18:4(6Z,9Z,12Z,15Z)/16:0/18:1(9Z)) (SMP0295682)

Organism: Mus musculus
Category: Metabolite Pathway / Metabolic

Description
Cardiolipin (CL) is an important component of the inner mitochondrial membrane where it constitutes about 20% of the total lipid composition. It is essential for the optimal function of numerous enzymes that are involved in mitochondrial energy metabolism (Wikipedia). Cardiolipin biosynthesis occurs mainly in the mitochondria, but there also exists an alternative synthesis route for CDP-diacylglycerol that takes place in the endoplasmic reticulum. This second route may supplement this pathway. All membrane-localized enzymes are coloured dark green in the image. First, dihydroxyacetone phosphate (or glycerone phosphate) from glycolysis is used by the cytosolic enzyme glycerol-3-phosphate dehydrogenase [NAD(+)] to synthesize sn-glycerol 3-phosphate. Second, the mitochondrial outer membrane enzyme glycerol-3-phosphate acyltransferase esterifies an acyl-group to the sn-1 position of sn-glycerol 3-phosphate to form 1-acyl-sn-glycerol 3-phosphate (lysophosphatidic acid or LPA). Third, the enzyme 1-acyl-sn-glycerol-3-phosphate acyltransferase converts LPA into phosphatidic acid (PA or 1,2-diacyl-sn-glycerol 3-phosphate) by esterifying an acyl-group to the sn-2 position of the glycerol backbone. PA is then transferred to the inner mitochondrial membrane to continue cardiolipin synthesis. Fourth, magnesium-dependent phosphatidate cytidylyltransferase catalyzes the conversion of PA into CDP-diacylglycerol. Fifth, CDP-diacylglycerol--glycerol-3-phosphate 3-phosphatidyltransferase synthesizes phosphatidylglycerophosphate (PGP). Sixth, phosphatidylglycerophosphatase and protein-tyrosine phosphatase dephosphorylates PGP to form phosphatidylglycerol (PG). Last, cardiolipin synthase catalyzes the synthesis of cardiolipin by transferring a phosphatidyl group from a second CDP-diacylglycerol to PG. It requires a divalent metal cation cofactor.

Reactions among these elements
1. Dihydroxyacetone phosphate + NADH => Glycerol 3-phosphate + NAD; catalyst: Glycerol-3-phosphate dehydrogenase [NAD(+)], cytoplasmic (Gpd1)
2. Linoleoyl-CoA + Glycerol 3-phosphate => Coenzyme A + LysoPA(18:2(9Z,12Z)/0:0); catalyst: Glycerol-3-phosphate acyltransferase (Gpam), glycerol-3-phosphate acyltransferase
3. LysoPA(18:2(9Z,12Z)/0:0) + Stearidonoyl-CoA => Coenzyme A + PA(18:2(9Z,12Z)/18:4(6Z,9Z,12Z,15Z)); catalyst: 1-Acyl-sn-glycerol-3-phosphate acyltransferase epsilon

Proteins
Glycerol-3-phosphate dehydrogenase [NAD(+)], cytoplasmic (Gpd1, P13707); Glycerol-3-phosphate dehydrogenase [NAD(+)], cytoplasmic (Gpd1, Q5DTS5); 1-Acyl-sn-glycerol-3-phosphate acyltransferase epsilon (Agpat5, Q9D1E8); 1-acyl-sn-glycerol-3-phosphate acyltransferase epsilon (Agpat5, Q8CGN6); Phosphatidate cytidylyltransferase 2 (Cds2, Q99L43); Phosphatidate cytidylyltransferase 2 (Cds2, Q6NSU1); CDP-diacylglycerol--glycerol-3-phosphate 3-phosphatidyltransferase, mitochondrial (Pgs1, Q8BHF7); CDP-diacylglycerol--glycerol-3-phosphate 3-phosphatidyltransferase, mitochondrial (Pgs1, Q8R4R7); Phosphatidylglycerophosphatase and protein-tyrosine phosphatase 1 (Ptpmt1, Q66GT5); Phosphatidylglycerophosphatase and protein-tyrosine phosphatase 1 (Ptpmt1, Q9D622); Glycerol-3-phosphate acyltransferase; Cardiolipin synthase

Genes in the diagram
Gpam, Crls1

Metabolites
CDP-DG(16:0/18:1(9Z)); Coenzyme A; Cytidine monophosphate; Cytidine triphosphate; Dihydroxyacetone phosphate; Glycerol 3-phosphate; Hydrogen Ion; Linoleoyl-CoA; LysoPA(18:2(9Z,12Z)/0:0); NAD; NADH; PA(18:2(9Z,12Z)/18:4(6Z,9Z,12Z,15Z)); PG(16:0/16:0); Phosphate; Pyrophosphate; Stearidonoyl-CoA; Water

References
PMID 3027100, PMID 3755721, PMID 3015943, PMID 1721057, PMID 16682971, PMID 16141072